168 (SBRG/bigg_models): Transport, Inner Membrane (part 2 of 2)
Organism: an organism or community that the file does not name
325 reactions and 231 genes.

170. KDO(2)-lipid IV A transport via ABC system (periplasm) (K2L4Aabcpp)
   ATP [cytosol] + H2O [cytosol] + KDO(2)-lipid IV(A) [cytosol] => H+ [cytosol] + Phosphate [cytosol] + ADP [cytosol] + KDO(2)-lipid IV(A) [periplasm]
   Genes: UTI89_C0985

171. L-LACt2rpp
   H+ [periplasm] + L-Lactate [periplasm] <=> H+ [cytosol] + L-Lactate [cytosol]
   Genes: UTI89_C3391

172. L-alanyl-D-glutamate transport in via proton symport (periplasm) (LALADGLUtpp)
   H+ [periplasm] + L-alanine-D-glutamate [periplasm] => L-alanine-D-glutamate [cytosol] + H+ [cytosol]
   Genes: UTI89_C1825 or UTI89_C4015 or UTI89_C4727 or UTI89_C0707

173. L-alanyl-L-glutamate transport in via proton symport (periplasm) (LALALGLUtpp)
   H+ [periplasm] + L-alanine-L-glutamate [periplasm] => L-alanine-L-glutamate [cytosol] + H+ [cytosol]
   Genes: UTI89_C1825 or UTI89_C4015 or UTI89_C4727 or UTI89_C0707

174. L-leucine transport via ABC system (periplasm) (LEUabcpp)
   H2O [cytosol] + L-Leucine [periplasm] + ATP [cytosol] => L-Leucine [cytosol] + H+ [cytosol] + ADP [cytosol] + Phosphate [cytosol]
   Genes: (UTI89_C3961 and UTI89_C3962 and UTI89_C3964 and UTI89_C3969 and UTI89_C3963) or (UTI89_C3961 and UTI89_C3962 and UTI89_C3964 and UTI89_C3965 and UTI89_C3963)

175. L-leucine reversible transport via proton symport (periplasm) (LEUt2rpp)
   L-Leucine [periplasm] + H+ [periplasm] <=> L-Leucine [cytosol] + H+ [cytosol]
   Genes: UTI89_C0423

176. Lipoate transport via proton symport (periplasm) (LIPOt2pp)
   H+ [periplasm] + Lipoate [periplasm] => Lipoate [cytosol] + H+ [cytosol]

177. L-Lyxose transport via proton symport (periplasm) (LYXt2pp)
   H+ [periplasm] + L-Lyxose [periplasm] => H+ [cytosol] + L-Lyxose [cytosol]
   Genes: UTI89_C4490

178. D-Malate transport via proton symport (2 H) (periplasm) (MALDt2_2pp)
   2 H+ [periplasm] + D-Malate [periplasm] => D-Malate [cytosol] + 2 H+ [cytosol]
   Genes: UTI89_C4060

179. Maltohexaose transport via ABC system (periplasm) (MALTHXabcpp)
   Maltohexaose [periplasm] + H2O [cytosol] + ATP [cytosol] => Phosphate [cytosol] + Maltohexaose [cytosol] + H+ [cytosol] + ADP [cytosol]
   Genes: UTI89_C4604 and UTI89_C4603 and UTI89_C4602 and UTI89_C4605

180. Maltopentaose transport via ABC system (periplasm) (MALTPTabcpp)
   Maltopentaose [periplasm] + H2O [cytosol] + ATP [cytosol] => Phosphate [cytosol] + H+ [cytosol] + Maltopentaose [cytosol] + ADP [cytosol]
   Genes: UTI89_C4604 and UTI89_C4603 and UTI89_C4602 and UTI89_C4605

181. Maltotriose transport via ABC system (periplasm) (MALTTRabcpp), EC 3.6.3
   Maltotriose [periplasm] + ATP [cytosol] + H2O [cytosol] => ADP [cytosol] + Maltotriose [cytosol] + H+ [cytosol] + Phosphate [cytosol]
   Genes: UTI89_C4604 and UTI89_C4603 and UTI89_C4602 and UTI89_C4605

182. Maltotetraose transport via ABC system (periplasm) (MALTTTRabcpp), EC 3.6.3
   Maltotetraose [periplasm] + H2O [cytosol] + ATP [cytosol] => H+ [cytosol] + Maltotetraose [cytosol] + Phosphate [cytosol] + ADP [cytosol]
   Genes: UTI89_C4604 and UTI89_C4603 and UTI89_C4602 and UTI89_C4605

183. Maltose transport via ABC system (periplasm) (MALTabcpp), EC 3.6.3.19
   Maltose [periplasm] + H2O [cytosol] + ATP [cytosol] => H+ [cytosol] + ADP [cytosol] + Maltose [cytosol] + Phosphate [cytosol]
   Genes: UTI89_C4604 and UTI89_C4603 and UTI89_C4602 and UTI89_C4605

184. Maltose transport via PEP:Pyr PTS (periplasm) (MALTptspp)
   Maltose [periplasm] + Phosphoenolpyruvate [cytosol] => Maltose 6'-phosphate [cytosol] + Pyruvate [cytosol]
   Genes: UTI89_C2751 and UTI89_C1809 and UTI89_C2749 and UTI89_C2750

185. Mannose-6-phosphate transport via phosphate antiport (periplasm) (MAN6Pt6_2pp)
   D-Mannose 6-phosphate [periplasm] + 2 Phosphate [cytosol] => D-Mannose 6-phosphate [cytosol] + 2 Phosphate [periplasm]
   Genes: UTI89_C4222

186. D-mannose transport via PEP:Pyr PTS (periplasm) (MANptspp)
   Phosphoenolpyruvate [cytosol] + D-Mannose [periplasm] => D-Mannose 6-phosphate [cytosol] + Pyruvate [cytosol]
   Genes: UTI89_C2014 and UTI89_C2015 and UTI89_C2017 and UTI89_C2749 and UTI89_C2750

187. Melibiose transport in via antiport (periplasm) (MELIBt3ipp)
   Melibiose [cytosol] + H+ [periplasm] => Melibiose [periplasm] + H+ [cytosol]
   Genes: UTI89_C1747

188. Methanol reversible transport via diffusion (periplasm) (MEOHtrpp)
   Methanol [periplasm] <=> Methanol [cytosol]
   Genes: none (spontaneous)

189. D-methionine transport via ABC system (periplasm) (METDabcpp)
   D-Methionine [periplasm] + H2O [cytosol] + ATP [cytosol] => D-Methionine [cytosol] + ADP [cytosol] + H+ [cytosol] + Phosphate [cytosol]
   Genes: UTI89_C0214 and UTI89_C0215 and UTI89_C0213

190. L-methionine S-oxide transport via ABC system (periplasm) (METSOX1abcpp)
   L-Methionine Sulfoxide [periplasm] + H2O [cytosol] + ATP [cytosol] => Phosphate [cytosol] + H+ [cytosol] + ADP [cytosol] + L-Methionine Sulfoxide [cytosol]

191. L-methionine R-oxide transport via ABC system (periplasm) (METSOX2abcpp)
   L-methionine-R-sulfoxide [periplasm] + H2O [cytosol] + ATP [cytosol] => L-methionine-R-sulfoxide [cytosol] + ADP [cytosol] + H+ [cytosol] + Phosphate [cytosol]

192. L-methionine transport via ABC system (periplasm) (METabcpp)
   L-Methionine [periplasm] + H2O [cytosol] + ATP [cytosol] => L-Methionine [cytosol] + H+ [cytosol] + Phosphate [cytosol] + ADP [cytosol]
   Genes: UTI89_C0214 and UTI89_C0215 and UTI89_C0213

193. Mannitol transport via PEP:Pyr PTS (periplasm) (MNLptspp)
   Phosphoenolpyruvate [cytosol] + D-Mannitol [periplasm] => D-Mannitol 1-phosphate [cytosol] + Pyruvate [cytosol]
   Genes: UTI89_C4137 and UTI89_C2749 and UTI89_C2750

194. Manganese (Mn+2) transport in via proton symport (periplasm) (MNt2pp)
   H+ [periplasm] + Mn2+ [periplasm] => H+ [cytosol] + Mn2+ [cytosol]
   Genes: UTI89_C2724

195. Methanesulfonate transport via ABC system (periplasm) (MSO3abcpp)
   ATP [cytosol] + methanesulfonate [periplasm] + H2O [cytosol] => Phosphate [cytosol] + ADP [cytosol] + H+ [cytosol] + methanesulfonate [cytosol]
   Genes: UTI89_C1008 and UTI89_C1005 and UTI89_C1006

196. Nicotinic acid uptake (periplasm) (NACtpp)
   Nicotinate [periplasm] => Nicotinate [cytosol]

197. NMN permease (periplasm) (NMNPtpp)
   NMN [periplasm] => NMN [cytosol]
   Genes: UTI89_C0748

198. NMN transport via NMN glycohydrolase (periplasm) (NMNt7pp), EC 3.2.2.14
   NMN [periplasm] + H2O [cytosol] => H+ [cytosol] + alpha-D-Ribose 5-phosphate [cytosol] + Nicotinamide [cytosol]

199. Orotate transport via proton symport (2 H) (periplasm) (OROTt2_2pp)
   2 H+ [periplasm] + Orotate [periplasm] => 2 H+ [cytosol] + Orotate [cytosol]
   Genes: UTI89_C4060

200. Phosphatidate transport via ABC system (n-C12:0, periplasm) (PA120abcpp)
   ATP [cytosol] + H2O [cytosol] + 1,2-didodecanoyl-sn-glycerol 3-phosphate [cytosol] => ADP [cytosol] + H+ [cytosol] + Phosphate [cytosol] + 1,2-didodecanoyl-sn-glycerol 3-phosphate [periplasm]
   Genes: UTI89_C0985

201. Phosphatidate transport via ABC system (n-C14:0, periplasm) (PA140abcpp)
   1,2-ditetradecanoyl-sn-glycerol 3-phosphate [cytosol] + H2O [cytosol] + ATP [cytosol] => Phosphate [cytosol] + 1,2-ditetradecanoyl-sn-glycerol 3-phosphate [periplasm] + H+ [cytosol] + ADP [cytosol]
   Genes: UTI89_C0985

202. Phosphatidate transport via ABC system (n-C14:1, periplasm) (PA141abcpp)
   1,2-ditetradec-7-enoyl-sn-glycerol 3-phosphate [cytosol] + H2O [cytosol] + ATP [cytosol] => Phosphate [cytosol] + 1,2-ditetradec-7-enoyl-sn-glycerol 3-phosphate [periplasm] + H+ [cytosol] + ADP [cytosol]
   Genes: UTI89_C0985

203. Phosphatidate transport via ABC system (n-C16:0, periplasm) (PA160abcpp)
   ATP [cytosol] + 1,2-dihexadecanoyl-sn-glycerol 3-phosphate [cytosol] + H2O [cytosol] => ADP [cytosol] + 1,2-dihexadecanoyl-sn-glycerol 3-phosphate [periplasm] + Phosphate [cytosol] + H+ [cytosol]
   Genes: UTI89_C0985

204. Phosphatidate transport via ABC system (n-C16:1, periplasm) (PA161abcpp)
   ATP [cytosol] + H2O [cytosol] + 1,2-dihexadec-9-enoyl-sn-glycerol 3-phosphate [cytosol] => ADP [cytosol] + Phosphate [cytosol] + 1,2-dihexadec-9-enoyl-sn-glycerol 3-phosphate [periplasm] + H+ [cytosol]
   Genes: UTI89_C0985

205. Phosphatidate transport via ABC system (n-C18:0, periplasm) (PA180abcpp)
   1,2-dioctadecanoyl-sn-glycerol 3-phosphate [cytosol] + ATP [cytosol] + H2O [cytosol] => Phosphate [cytosol] + 1,2-dioctadecanoyl-sn-glycerol 3-phosphate [periplasm] + H+ [cytosol] + ADP [cytosol]
   Genes: UTI89_C0985

206. Phosphatidate transport via ABC system (n-C18:1, periplasm) (PA181abcpp)
   1,2-dioctadec-11-enoyl-sn-glycerol 3-phosphate [cytosol] + H2O [cytosol] + ATP [cytosol] => Phosphate [cytosol] + H+ [cytosol] + 1,2-dioctadec-11-enoyl-sn-glycerol 3-phosphate [periplasm] + ADP [cytosol]
   Genes: UTI89_C0985

207. Phenylacetaldehyde reversible transport via proton symport (periplasm) (PACALDt2rpp)
   Phenylacetaldehyde [periplasm] + H+ [periplasm] <=> H+ [cytosol] + Phenylacetaldehyde [cytosol]

208. Phosphatidylethanolamine transport via ABC system (n-C12:0, periplasm) (PE120abcpp)
   H2O [cytosol] + phosphatidylethanolamine (didodecanoyl, n-C12:0) [cytosol] + ATP [cytosol] => H+ [cytosol] + phosphatidylethanolamine (didodecanoyl, n-C12:0) [periplasm] + Phosphate [cytosol] + ADP [cytosol]
   Genes: UTI89_C0985

209. Phosphatidylethanolamine transport via ABC system (n-C14:0, periplasm) (PE140abcpp)
   phosphatidylethanolamine (ditetradecanoyl, n-C14:0) [cytosol] + H2O [cytosol] + ATP [cytosol] => phosphatidylethanolamine (ditetradecanoyl, n-C14:0) [periplasm] + ADP [cytosol] + H+ [cytosol] + Phosphate [cytosol]
   Genes: UTI89_C0985

210. Phosphatidylethanolamine transport via ABC system (n-C14:1, periplasm) (PE141abcpp)
   phosphatidylethanolamine (ditetradec-7-enoyl, n-C14:1) [cytosol] + ATP [cytosol] + H2O [cytosol] => H+ [cytosol] + phosphatidylethanolamine (ditetradec-7-enoyl, n-C14:1) [periplasm] + Phosphate [cytosol] + ADP [cytosol]
   Genes: UTI89_C0985

211. Phosphatidylethanolamine transport via ABC system (n-C16:0, periplasm) (PE160abcpp)
   H2O [cytosol] + ATP [cytosol] + phosphatidylethanolamine (dihexadecanoyl, n-C16:0) [cytosol] => Phosphate [cytosol] + ADP [cytosol] + H+ [cytosol] + phosphatidylethanolamine (dihexadecanoyl, n-C16:0) [periplasm]
   Genes: UTI89_C0985

212. Phosphatidylethanolamine transport via ABC system (n-C16:1, periplasm) (PE161abcpp)
   ATP [cytosol] + phosphatidylethanolamine (dihexadec-9enoyl, n-C16:1) [cytosol] + H2O [cytosol] => phosphatidylethanolamine (dihexadec-9enoyl, n-C16:1) [periplasm] + ADP [cytosol] + H+ [cytosol] + Phosphate [cytosol]
   Genes: UTI89_C0985

213. Phosphatidylethanolamine transport via ABC system (n-C18:0, periplasm) (PE180abcpp)
   H2O [cytosol] + phosphatidylethanolamine (dioctadecanoyl, n-C18:0) [cytosol] + ATP [cytosol] => phosphatidylethanolamine (dioctadecanoyl, n-C18:0) [periplasm] + H+ [cytosol] + Phosphate [cytosol] + ADP [cytosol]
   Genes: UTI89_C0985

214. Phosphatidylethanolamine transport via ABC system (n-C18:1, periplasm) (PE181abcpp)
   H2O [cytosol] + ATP [cytosol] + phosphatidylethanolamine (dioctadec-11-enoyl, n-C18:1) [cytosol] => ADP [cytosol] + H+ [cytosol] + phosphatidylethanolamine (dioctadec-11-enoyl, n-C18:1) [periplasm] + Phosphate [cytosol]
   Genes: UTI89_C0985

215. Phosphatidylglycerol transport via ABC system (n-C12:0, periplasm) (PG120abcpp)
   ATP [cytosol] + Phosphatidylglycerol (didodecanoyl, n-C12:0) [cytosol] + H2O [cytosol] => Phosphatidylglycerol (didodecanoyl, n-C12:0) [periplasm] + H+ [cytosol] + Phosphate [cytosol] + ADP [cytosol]
   Genes: UTI89_C0985

216. Phosphatidylglycerol transport via ABC system (n-C14:0, periplasm) (PG140abcpp)
   Phosphatidylglycerol (ditetradecanoyl, n-C14:0) [cytosol] + H2O [cytosol] + ATP [cytosol] => H+ [cytosol] + Phosphatidylglycerol (ditetradecanoyl, n-C14:0) [periplasm] + Phosphate [cytosol] + ADP [cytosol]
   Genes: UTI89_C0985

217. Phosphatidylglycerol transport via ABC system (n-C14:1, periplasm) (PG141abcpp)
   Phosphatidylglycerol (ditetradec-7-enoyl, n-C14:1) [cytosol] + ATP [cytosol] + H2O [cytosol] => Phosphatidylglycerol (ditetradec-7-enoyl, n-C14:1) [periplasm] + Phosphate [cytosol] + ADP [cytosol] + H+ [cytosol]
   Genes: UTI89_C0985

218. Phosphatidylglycerol transport via ABC system (n-C16:0, periplasm) (PG160abcpp)
   ATP [cytosol] + H2O [cytosol] + Phosphatidylglycerol (dihexadecanoyl, n-C16:0) [cytosol] => H+ [cytosol] + Phosphatidylglycerol (dihexadecanoyl, n-C16:0) [periplasm] + Phosphate [cytosol] + ADP [cytosol]
   Genes: UTI89_C0985

219. Phosphatidylglycerol transport via ABC system (n-C16:1, periplasm) (PG161abcpp)
   ATP [cytosol] + Phosphatidylglycerol (dihexadec-9-enoyl, n-C16:1) [cytosol] + H2O [cytosol] => H+ [cytosol] + ADP [cytosol] + Phosphatidylglycerol (dihexadec-9-enoyl, n-C16:1) [periplasm] + Phosphate [cytosol]
   Genes: UTI89_C0985

220. Phosphatidylglycerol transport via ABC system (n-C18:0, periplasm) (PG180abcpp)
   Phosphatidylglycerol (dioctadecanoyl, n-C18:0) [cytosol] + H2O [cytosol] + ATP [cytosol] => H+ [cytosol] + Phosphate [cytosol] + Phosphatidylglycerol (dioctadecanoyl, n-C18:0) [periplasm] + ADP [cytosol]
   Genes: UTI89_C0985

221. Phosphatidylglycerol transport via ABC system (n-C18:1, periplasm) (PG181abcpp)
   Phosphatidylglycerol (dioctadec-11-enoyl, n-C18:1) [cytosol] + ATP [cytosol] + H2O [cytosol] => Phosphatidylglycerol (dioctadec-11-enoyl, n-C18:1) [periplasm] + ADP [cytosol] + H+ [cytosol] + Phosphate [cytosol]
   Genes: UTI89_C0985

222. Phosphatidylglycerophosphate transport via ABC system (n-C12:0, periplasm) (PGP120abcpp)
   Phosphatidylglycerophosphate (didodecanoyl, n-C12:0) [cytosol] + ATP [cytosol] + H2O [cytosol] => Phosphate [cytosol] + H+ [cytosol] + ADP [cytosol] + Phosphatidylglycerophosphate (didodecanoyl, n-C12:0) [periplasm]
   Genes: UTI89_C0985

223. Phosphatidylglycerophosphate transport via ABC system (n-C14:0, periplasm) (PGP140abcpp)
   Phosphatidylglycerophosphate (ditetradecanoyl, n-C14:0) [cytosol] + H2O [cytosol] + ATP [cytosol] => H+ [cytosol] + Phosphatidylglycerophosphate (ditetradecanoyl, n-C14:0) [periplasm] + Phosphate [cytosol] + ADP [cytosol]
   Genes: UTI89_C0985

224. Phosphatidylglycerophosphate transport via ABC system (n-C14:1, periplasm) (PGP141abcpp)
   Phosphatidylglycerophosphate (ditetradec-7-enoyl, n-C14:1) [cytosol] + H2O [cytosol] + ATP [cytosol] => ADP [cytosol] + H+ [cytosol] + Phosphate [cytosol] + Phosphatidylglycerophosphate (ditetradec-7-enoyl, n-C14:1) [periplasm]
   Genes: UTI89_C0985

225. Phosphatidylglycerophosphate transport via ABC system (n-C16:0, periplasm) (PGP160abcpp)
   H2O [cytosol] + ATP [cytosol] + Phosphatidylglycerophosphate (dihexadecanoyl, n-C16:0) [cytosol] => ADP [cytosol] + Phosphatidylglycerophosphate (dihexadecanoyl, n-C16:0) [periplasm] + H+ [cytosol] + Phosphate [cytosol]
   Genes: UTI89_C0985

226. Phosphatidylglycerophosphate transport via ABC system (n-C16:1, periplasm) (PGP161abcpp)
   ATP [cytosol] + H2O [cytosol] + Phosphatidylglycerophosphate (dihexadec-9-enoyl, n-C16:1) [cytosol] => ADP [cytosol] + H+ [cytosol] + Phosphate [cytosol] + Phosphatidylglycerophosphate (dihexadec-9-enoyl, n-C16:1) [periplasm]
   Genes: UTI89_C0985

227. Phosphatidylglycerophosphate transport via ABC system (n-C18:0, periplasm) (PGP180abcpp)
   Phosphatidylglycerophosphate (dioctadecanoyl, n-C18:0) [cytosol] + ATP [cytosol] + H2O [cytosol] => H+ [cytosol] + Phosphatidylglycerophosphate (dioctadecanoyl, n-C18:0) [periplasm] + ADP [cytosol] + Phosphate [cytosol]
   Genes: UTI89_C0985

228. Phosphatidylglycerophosphate transport via ABC system (n-C18:1, periplasm) (PGP181abcpp)
   ATP [cytosol] + Phosphatidylglycerophosphate (dioctadec-11-enoyl, n-C18:1) [cytosol] + H2O [cytosol] => Phosphatidylglycerophosphate (dioctadec-11-enoyl, n-C18:1) [periplasm] + Phosphate [cytosol] + ADP [cytosol] + H+ [cytosol]
   Genes: UTI89_C0985

229. Protoheme transport via ABC system (periplasm) (PHEMEabcpp), EC 3.6.3.41
   Protoheme [cytosol] + ATP [cytosol] + H2O [cytosol] => ADP [cytosol] + H+ [cytosol] + Phosphate [cytosol] + Protoheme [periplasm]
   Genes: UTI89_C2479 and UTI89_C2478 and UTI89_C2477 and UTI89_C2476 and UTI89_C2475

230. L-phenylalanine reversible transport via proton symport (periplasm) (PHEt2rpp)
   L-Phenylalanine [periplasm] + H+ [periplasm] <=> L-Phenylalanine [cytosol] + H+ [cytosol]
   Genes: UTI89_C1688 or UTI89_C0120 or UTI89_C0576

231. Pantothenate sodium symporter (periplasm) (PNTOt4pp)
   (R)-Pantothenate [periplasm] + Sodium [periplasm] => Sodium [cytosol] + (R)-Pantothenate [cytosol]
   Genes: UTI89_C3700

232. Propanal transport via channel (periplasm) (PPALtpp)
   Propanal [cytosol] <=> Propanal [periplasm]

233. Na+/Propionate symporter (periplasm) (PPAt4pp)
   Sodium [periplasm] + Propionate (n-C3:0) [periplasm] => Propionate (n-C3:0) [cytosol] + Sodium [cytosol]
   Genes: UTI89_C1079

234. 3-phenylpropionate transport via proton symport, reversible (periplasm) (PPPNt2rpp)
   H+ [periplasm] + Phenylpropanoate [periplasm] <=> Phenylpropanoate [cytosol] + H+ [cytosol]
   Genes: UTI89_C2858

235. L-Prolinylglycine (Pro-Gly) transport via ABC system (periplasm) (PROGLYabcpp)
   H2O [cytosol] + ATP [cytosol] + L-Prolinylglycine [periplasm] => ADP [cytosol] + Phosphate [cytosol] + H+ [cytosol] + L-Prolinylglycine [cytosol]
   Genes: UTI89_C4082 and UTI89_C4081 and UTI89_C4080 and UTI89_C4079 and UTI89_C4078

236. L-proline transport via ABC system (periplasm) (PROabcpp)
   H2O [cytosol] + ATP [cytosol] + L-Proline [periplasm] => H+ [cytosol] + L-Proline [cytosol] + ADP [cytosol] + Phosphate [cytosol]
   Genes: UTI89_C3037 and UTI89_C3038 and UTI89_C3039

237. L-proline reversible transport via proton symport (periplasm) (PROt2rpp)
   L-Proline [periplasm] + H+ [periplasm] <=> H+ [cytosol] + L-Proline [cytosol]
   Genes: UTI89_C4705

238. Na+/Proline-L symporter (periplasm) (PROt4pp)
   Sodium [periplasm] + L-Proline [periplasm] => L-Proline [cytosol] + Sodium [cytosol]
   Genes: UTI89_C1079

239. Putrescine transport via ABC system (periplasm) (PTRCabcpp), EC 3.6.3.31
   Putrescine [periplasm] + ATP [cytosol] + H2O [cytosol] => Putrescine [cytosol] + H+ [cytosol] + Phosphate [cytosol] + ADP [cytosol]
   Genes: (UTI89_C0857 and UTI89_C0858 and UTI89_C0859 and UTI89_C0860) or (UTI89_C1254 and UTI89_C1253 and UTI89_C1252 and UTI89_C1251) or (UTI89_C1659 and UTI89_C1660 and UTI89_C1661 and UTI89_C1662)

240. Putrescine/ornithine antiporter (periplasm) (PTRCORNt7pp)
   Ornithine [cytosol] + Putrescine [periplasm] <=> Ornithine [periplasm] + Putrescine [cytosol]
   Genes: UTI89_C0694

241. Arginine/ornithine antiporter (periplasm) (ARGORNt7pp)
   Ornithine [cytosol] + L-Arginine [periplasm] <=> Ornithine [periplasm] + L-Arginine [cytosol]
   Genes: UTI89_C1793

242. Arginine/agmatine antiport (periplasm) (ARGAGMt7pp)
   L-Arginine [periplasm] + Agmatine [cytosol] <=> Agmatine [periplasm] + L-Arginine [cytosol]
   Genes: UTI89_C4709

243. L-arginine transport out via proton antiport (cytoplasm to periplasm) (ARGt3pp)
   H+ [periplasm] + L-Arginine [cytosol] => H+ [cytosol] + L-Arginine [periplasm]
   Genes: UTI89_C3306

244. L-arginine transport via ABC system (periplasm) (ARGabcpp), EC 3.6.3.21
   L-Arginine [periplasm] + H2O [cytosol] + ATP [cytosol] => L-Arginine [cytosol] + H+ [cytosol] + Phosphate [cytosol] + ADP [cytosol]
   Genes: (UTI89_C2594 and UTI89_C2591 and UTI89_C2590 and UTI89_C2592) or (UTI89_C0866 and UTI89_C0863 and UTI89_C0864 and UTI89_C0867 and UTI89_C0865)

245. Ornithine transport via ABC system (periplasm) (ORNabcpp), EC 3.6.3.21
   ATP [cytosol] + Ornithine [periplasm] + H2O [cytosol] => H+ [cytosol] + Ornithine [cytosol] + Phosphate [cytosol] + ADP [cytosol]
   Genes: UTI89_C2594 and UTI89_C2591 and UTI89_C2590 and UTI89_C2592

246. Putrescine transport in via proton symport (PTRCt2pp)
   Putrescine [periplasm] + H+ [periplasm] => Putrescine [cytosol] + H+ [cytosol]
   Genes: puuP or UTI89_C0694

247. Pyridoxamine import (PYDAMtpp)
   Pyridoxamine [periplasm] => Pyridoxamine [cytosol]

248. Pyridoxine import (PYDXNtpp)
   Pyridoxine [periplasm] => Pyridoxine [cytosol]

249. Pyridoxal import (PYDXtpp)
   Pyridoxal [periplasm] => Pyridoxal [cytosol]

250. Quinate transport (periplasm) (QUIN2tpp)
   Quinate [periplasm] <=> Quinate [cytosol]

251. D-ribose transport via ABC system (periplasm) (RIBabcpp), EC 3.6.3.17
   D-Ribose [periplasm] + ATP [cytosol] + H2O [cytosol] => D-Ribose [cytosol] + H+ [cytosol] + ADP [cytosol] + Phosphate [cytosol]
   Genes: (UTI89_C4835 and UTI89_C4832 and UTI89_C4833 and UTI89_C4834) or (UTI89_C4304 and UTI89_C4306 and UTI89_C4305 and UTI89_C4303) or (UTI89_C4682 and UTI89_C4683 and alsC)

252. L-rhamnose transport via proton symport (periplasm) (RMNtpp)
   H+ [periplasm] + L-Rhamnose [periplasm] => L-Rhamnose [cytosol] + H+ [cytosol]
   Genes: UTI89_C4490

253. D-sorbitol transport via PEP:Pyr PTS (periplasm) (SBTptspp)
   Phosphoenolpyruvate [cytosol] + D-Sorbitol [periplasm] => D-Sorbitol 6-phosphate [cytosol] + Pyruvate [cytosol]
   Genes: UTI89_C2749 and UTI89_C2750 and UTI89_C3064 and UTI89_C3066 and UTI89_C3065

254. L-serine reversible transport via proton symport (periplasm) (SERt2rpp)
   L-Serine [periplasm] + H+ [periplasm] <=> H+ [cytosol] + L-Serine [cytosol]
   Genes: UTI89_C3167 or UTI89_C3551

255. L-serine via sodium symport (periplasm) (SERt4pp)
   Sodium [periplasm] + L-Serine [periplasm] => L-Serine [cytosol] + Sodium [cytosol]
   Genes: UTI89_C3527

256. Shikimate transport in via proton symport (periplasm) (SKMt2pp)
   H+ [periplasm] + Shikimate [periplasm] => H+ [cytosol] + Shikimate [cytosol]
   Genes: UTI89_C2194

257. Sucrose transport via PEP:Pyr  (periplasm) (SUCptspp)
   Phosphoenolpyruvate [cytosol] + Sucrose [periplasm] => Pyruvate [cytosol] + Sucrose 6-phosphate [cytosol]
   Genes: UTI89_C2751 and UTI89_C2761 and UTI89_C2749 and UTI89_C2750

258. Sulfoacetate transport via ABC system (periplasm) (SULFACabcpp)
   sulfoacetate [periplasm] + ATP [cytosol] + H2O [cytosol] => H+ [cytosol] + ADP [cytosol] + sulfoacetate [cytosol] + Phosphate [cytosol]
   Genes: UTI89_C1008 and UTI89_C1005 and UTI89_C1006

259. D-tartrate transport via proton symport (3 H) (periplasm) (TARTt2_3pp)
   D-tartrate [periplasm] + 3 H+ [periplasm] => D-tartrate [cytosol] + 3 H+ [cytosol]
   Genes: UTI89_C4716

260. Taurine transport via ABC system (periplasm) (TAURabcpp), EC 3.6.3.36
   Taurine [periplasm] + ATP [cytosol] + H2O [cytosol] => H+ [cytosol] + Phosphate [cytosol] + ADP [cytosol] + Taurine [cytosol]
   Genes: UTI89_C0384 and UTI89_C0385 and UTI89_C0386

261. Thiol:disulfide reductase (DsbC) (TDSR1)
   protein disulfide isomerase II (oxidized) [periplasm] + fused thiol:disulfide interchange protein (reduced) [cytosol] => protein disulfide isomerase II (reduced) [periplasm] + fused thiol:disulfide interchange protein (oxidized) [cytosol]
   Genes: UTI89_C3278 and UTI89_C4733

262. Thiol:disulfide reductase (DsbG) (TDSR2)
   fused thiol:disulfide interchange protein (reduced) [cytosol] + periplasmic disulfide isomerase/thiol-disulphide oxidase (oxidized) [periplasm] => fused thiol:disulfide interchange protein (oxidized) [cytosol] + periplasmic disulfide isomerase/thiol-disulphide oxidase (reduced) [periplasm]
   Genes: UTI89_C4733 and UTI89_C0607

263. Thymidine transport in via proton symport (periplasm) (THMDt2pp)
   Thymidine [periplasm] + H+ [periplasm] => H+ [cytosol] + Thymidine [cytosol]
   Genes: UTI89_C2725 or UTI89_C3355

264. THMDt2rpp
   H+ [periplasm] + Thymidine [periplasm] <=> H+ [cytosol] + Thymidine [cytosol]
   Genes: UTI89_C2738

265. Thiamine transport via ABC system (periplasm) (THMabcpp)
   ATP [cytosol] + Thiamin [periplasm] + H2O [cytosol] => H+ [cytosol] + Phosphate [cytosol] + ADP [cytosol] + Thiamin [cytosol]
   Genes: UTI89_C0076 and UTI89_C0075 and UTI89_C0074

266. Thymine transport out via proton antiport (periplasm) (THYMt3pp)
   H+ [periplasm] + Thymine [cytosol] => H+ [cytosol] + Thymine [periplasm]

267. Trehalose transport via PEP:Pyr PTS (periplasm) (TREptspp), EC 2.7.1.69
   Phosphoenolpyruvate [cytosol] + Trehalose [periplasm] => alpha,alpha'-Trehalose 6-phosphate [cytosol] + Pyruvate [cytosol]
   Genes: UTI89_C2751 and UTI89_C2749 and UTI89_C2750 and UTI89_C4844

268. L-tryptophan reversible transport via proton symport (periplasm) (TRPt2rpp)
   L-Tryptophan [periplasm] + H+ [periplasm] <=> H+ [cytosol] + L-Tryptophan [cytosol]
   Genes: UTI89_C3588 or UTI89_C4262 or UTI89_C1688 or UTI89_C0120

269. L-tyrosine reversible transport via proton symport (periplasm) (TYRt2rpp)
   L-Tyrosine [periplasm] + H+ [periplasm] <=> H+ [cytosol] + L-Tyrosine [cytosol]
   Genes: UTI89_C1688 or UTI89_C2108 or UTI89_C0120 or UTI89_C0576

270. Uracil transport in via proton symport (periplasm) (URAt2pp)
   Uracil [periplasm] + H+ [periplasm] => H+ [cytosol] + Uracil [cytosol]
   Genes: UTI89_C2813

271. URAt2rpp
   Uracil [periplasm] + H+ [periplasm] <=> H+ [cytosol] + Uracil [cytosol]
   Genes: rutG

272. Urea transport via facilitate diffusion (periplasm) (UREAtpp)
   Urea [periplasm] <=> Urea [cytosol]
   Genes: UTI89_C4511

273. Uridine transport in via proton symport (periplasm) (URIt2pp)
   Uridine [periplasm] + H+ [periplasm] => H+ [cytosol] + Uridine [cytosol]
   Genes: UTI89_C2725 or UTI89_C3355

274. URIt2rpp
   Uridine [periplasm] + H+ [periplasm] <=> H+ [cytosol] + Uridine [cytosol]
   Genes: UTI89_C2738

275. L-valine transport via ABC system (periplasm) (VALabcpp)
   H2O [cytosol] + ATP [cytosol] + L-Valine [periplasm] => Phosphate [cytosol] + H+ [cytosol] + ADP [cytosol] + L-Valine [cytosol]
   Genes: UTI89_C3961 and UTI89_C3962 and UTI89_C3964 and UTI89_C3969 and UTI89_C3963

276. L-valine reversible transport via proton symport (periplasm) (VALt2rpp)
   H+ [periplasm] + L-Valine [periplasm] <=> H+ [cytosol] + L-Valine [cytosol]
   Genes: UTI89_C0423 or (UTI89_C3043 and UTI89_C3042)

277. Xanthine transport in via proton symport (periplasm) (XANt2pp)
   H+ [periplasm] + Xanthine [periplasm] => H+ [cytosol] + Xanthine [cytosol]
   Genes: UTI89_C4199 or UTI89_C3267

278. Xanthine reversible transport (periplasm) (XANtpp)
   Xanthine [periplasm] <=> Xanthine [cytosol]

279. Xanthosine transport via proton symport (periplasm) (XTSNt2rpp)
   H+ [periplasm] + Xanthosine [periplasm] <=> H+ [cytosol] + Xanthosine [cytosol]
   Genes: UTI89_C2738

280. L-xylulose transport in via proton symport (periplasm) (XYLUt2pp)
   H+ [periplasm] + L-Xylulose [periplasm] => H+ [cytosol] + L-Xylulose [cytosol]
   Genes: UTI89_C4120 and UTI89_C4121 and UTI89_C4123

281. D-xylose transport via ABC system (periplasm) (XYLabcpp)
   H2O [cytosol] + ATP [cytosol] + D-Xylose [periplasm] => D-Xylose [cytosol] + ADP [cytosol] + H+ [cytosol] + Phosphate [cytosol]
   Genes: UTI89_C4107 and UTI89_C4108 and UTI89_C4109

282. 4-hydroxy-L-threonine transport (4HTHRtrpp)
   H+ [periplasm] + 4-Hydroxy-L-threonine [periplasm] <=> 4-Hydroxy-L-threonine [cytosol] + H+ [cytosol]
   Genes: UTI89_C3551

283. 1-deoxy-d-xyluose transport (DXYLUDtpp)
   1-deoxy-D-xylulose [periplasm] + H+ [periplasm] => H+ [cytosol] + 1-deoxy-D-xylulose [cytosol]

284. N-Acetyl-D-galactosamine transport via PEP:Pyr PTS  (periplasm) (ACGALptspp)
   N-Acetyl-D-galactosamine [periplasm] + Phosphoenolpyruvate [cytosol] => Pyruvate [cytosol] + N Acetyl D galactosamine 6 phosphate [cytosol]
   Genes: UTI89_C3562 and UTI89_C3563 and UTI89_C3564 and UTI89_C3565 and UTI89_C3566

285. L-arabinose transport via ABC system (periplasm) (ARBabcpp), EC 3.6.3.17
   H2O [cytosol] + ATP [cytosol] + L-Arabinose [periplasm] => H+ [cytosol] + ADP [cytosol] + L-Arabinose [cytosol] + Phosphate [cytosol]
   Genes: UTI89_C2101 and UTI89_C2100 and UTI89_C2099

286. L-arabinose transport via proton symport (periplasm) (ARBt2rpp)
   L-Arabinose [periplasm] + H+ [periplasm] <=> H+ [cytosol] + L-Arabinose [cytosol]
   Genes: araE

287. L-arabinose transport via proton antiport (periplasm) (ARBt3ipp)
   L-Arabinose [cytosol] + H+ [periplasm] => H+ [cytosol] + L-Arabinose [periplasm]
   Genes: UTI89_C1747

288. Lysine/Cadaverine antiporter (periplasm) (CADVtpp)
   1,5-Diaminopentane [cytosol] + H+ [periplasm] + L-Lysine [periplasm] => 1,5-Diaminopentane [periplasm] + L-Lysine [cytosol] + H+ [cytosol]
   Genes: UTI89_C4729

289. L-lysine transport out via proton antiport (cytoplasm to periplasm) (LYSt3pp)
   H+ [periplasm] + L-Lysine [cytosol] => H+ [cytosol] + L-Lysine [periplasm]
   Genes: UTI89_C3306

290. L-lysine transport via ABC system (periplasm) (LYSabcpp), EC 3.6.3.21
   H2O [cytosol] + ATP [cytosol] + L-Lysine [periplasm] => H+ [cytosol] + Phosphate [cytosol] + L-Lysine [cytosol] + ADP [cytosol]
   Genes: UTI89_C2594 and UTI89_C2591 and UTI89_C2590 and UTI89_C2592

291. L-lysine transport in via proton symport (periplasm) (LYSt2pp)
   H+ [periplasm] + L-Lysine [periplasm] => H+ [cytosol] + L-Lysine [cytosol]
   Genes: UTI89_C2430

292. Citrate transport out via proton antiport (periplasm) (CITt3pp)
   H+ [periplasm] + Citrate [cytosol] => H+ [cytosol] + Citrate [periplasm]

293. Citrate transport via succinate antiport (periplasm) (CITt7pp)
   Succinate [cytosol] + Citrate [periplasm] => Succinate [periplasm] + Citrate [cytosol]
   Genes: UTI89_C0614

294. Succinate transport via proton symport (2 H) (periplasm) (SUCCt2_2pp)
   2 H+ [periplasm] + Succinate [periplasm] => Succinate [cytosol] + 2 H+ [cytosol]
   Genes: UTI89_C4060

295. Succinate:aspartate antiporter (periplasm) (SUCASPtpp)
   Succinate [cytosol] + L-Aspartate [periplasm] => L-Aspartate [cytosol] + Succinate [periplasm]
   Genes: UTI89_C4735 or UTI89_C4716 or UTI89_C0625 Closed in the default model.

296. Succintate transport via proton symport (3 H) (periplasm) (SUCCt2_3pp)
   Succinate [periplasm] + 3 H+ [periplasm] => Succinate [cytosol] + 3 H+ [cytosol]
   Genes: UTI89_C4716 or UTI89_C4735

297. Succinate transport out via proton antiport (periplasm) (SUCCt3pp)
   Succinate [cytosol] + H+ [periplasm] => H+ [cytosol] + Succinate [periplasm]

298. Tartrate/succinate antiporter (periplasm) (TARTRt7pp)
   L-tartrate [periplasm] + Succinate [cytosol] <=> Succinate [periplasm] + L-tartrate [cytosol]
   Genes: UTI89_C3499

299. Succinate:fumarate antiporter (periplasm) (SUCFUMtpp)
   Succinate [cytosol] + Fumarate [periplasm] => Succinate [periplasm] + Fumarate [cytosol]
   Genes: UTI89_C4716 or UTI89_C0625 or UTI89_C4735 Closed in the default model.

300. Succinate:malate antiporter (periplasm) (SUCMALtpp)
   L-Malate [periplasm] + Succinate [cytosol] => Succinate [periplasm] + L-Malate [cytosol]
   Genes: UTI89_C4735 or UTI89_C4716 or UTI89_C0625 Closed in the default model.

301. L-malate transport out via proton antiport (periplasm) (MALt3pp)
   L-Malate [cytosol] + H+ [periplasm] => H+ [cytosol] + L-Malate [periplasm]

302. Malate transport via proton symport (2 H) (periplasm) (MALt2_2pp)
   2 H+ [periplasm] + L-Malate [periplasm] => L-Malate [cytosol] + 2 H+ [cytosol]
   Genes: UTI89_C4060

303. Malate transport via proton symport (3 H) (periplasm) (MALt2_3pp)
   3 H+ [periplasm] + L-Malate [periplasm] => 3 H+ [cytosol] + L-Malate [cytosol]
   Genes: UTI89_C4716 or UTI89_C4735

304. Succinate:D-tartrate antiporter (periplasm) (SUCTARTtpp)
   D-tartrate [periplasm] + Succinate [cytosol] => D-tartrate [cytosol] + Succinate [periplasm]
   Genes: UTI89_C4716 Closed in the default model.

305. D-carnitine transport via ABC system (periplasm) (CRNDabcpp)
   H2O [cytosol] + D-Carnitine [periplasm] + ATP [cytosol] => ADP [cytosol] + H+ [cytosol] + D-Carnitine [cytosol] + Phosphate [cytosol]
   Genes: UTI89_C3037 and UTI89_C3038 and UTI89_C3039

306. D-carnitine outward transport (H+ antiport) (CRNDt2rpp)
   D-Carnitine [periplasm] + H+ [periplasm] <=> H+ [cytosol] + D-Carnitine [cytosol]
   Genes: UTI89_C4705

307. L-carnitine/D-carnitine antiporter (periplasm) (CRNt8pp)
   L-Carnitine [periplasm] + D-Carnitine [cytosol] => L-Carnitine [cytosol] + D-Carnitine [periplasm]
   Genes: UTI89_C0046

308. L-cysteine export via ABC system (cytoplasm to periplasm) (CYSabc2pp), EC 3.6.3.21
   L-Cysteine [cytosol] + H2O [cytosol] + ATP [cytosol] => L-Cysteine [periplasm] + ADP [cytosol] + H+ [cytosol] + Phosphate [cytosol]
   Genes: UTI89_C0901 and UTI89_C0902

309. L-cysteine uptake via ABC system (periplasm) (CYSabcpp), EC 3.6.3.21
   L-Cysteine [periplasm] + ATP [cytosol] + H2O [cytosol] => H+ [cytosol] + ADP [cytosol] + Phosphate [cytosol] + L-Cysteine [cytosol]

310. L-cysteine export via facilitated transport (CYStpp)
   L-Cysteine [cytosol] => L-Cysteine [periplasm]
   Genes: UTI89_C2900 or UTI89_C1758

311. Formate transport via proton symport (uptake only, periplasm) (FORt2pp)
   H+ [periplasm] + Formate [periplasm] => H+ [cytosol] + Formate [cytosol]
   Genes: UTI89_C0975

312. Formate transport via diffusion (cytoplasm to periplasm) (FORtppi)
   Formate [cytosol] => Formate [periplasm]
   Genes: UTI89_C0975

313. Glutathione export via ABC system (cytoplasm to periplasm) (GTHRDabc2pp)
   Reduced glutathione [cytosol] + ATP [cytosol] + H2O [cytosol] => Reduced glutathione [periplasm] + H+ [cytosol] + Phosphate [cytosol] + ADP [cytosol]
   Genes: UTI89_C0901 and UTI89_C0902

314. Reduced glutathione via ABC system (periplasm) (GTHRDabcpp)
   ATP [cytosol] + Reduced glutathione [periplasm] + H2O [cytosol] => Reduced glutathione [cytosol] + ADP [cytosol] + H+ [cytosol] + Phosphate [cytosol]
   Genes: UTI89_C0832 and UTI89_C0833 and UTI89_C0834 and UTI89_C0835

315. Lactose transport via proton aniport (periplasm) (LCTSt3ipp)
   H+ [periplasm] + Lactose [cytosol] => H+ [cytosol] + Lactose [periplasm]
   Genes: UTI89_C2446 or UTI89_C1747

316. Lactose transport via proton symport (periplasm) (LCTStpp)
   H+ [periplasm] + Lactose [periplasm] <=> H+ [cytosol] + Lactose [cytosol]
   Genes: UTI89_C0370

317. L-threonine  via sodium symport (periplasm) (THRt4pp)
   Sodium [periplasm] + L-Threonine [periplasm] => L-Threonine [cytosol] + Sodium [cytosol]
   Genes: UTI89_C3527

318. L-threonine efflux transport via proton antiport (periplasm) (THRt2pp)
   H+ [periplasm] + L-Threonine [cytosol] => L-Threonine [periplasm] + H+ [cytosol]
   Genes: UTI89_C0817 or UTI89_C4387

319. L-threonine transport via ABC system (periplasm) (THRabcpp)
   L-Threonine [periplasm] + H2O [cytosol] + ATP [cytosol] => ADP [cytosol] + Phosphate [cytosol] + H+ [cytosol] + L-Threonine [cytosol]
   Genes: UTI89_C3961 and UTI89_C3962 and UTI89_C3964 and UTI89_C3969 and UTI89_C3963

320. L-threonine reversible transport via proton symport (periplasm) (THRt2rpp)
   H+ [periplasm] + L-Threonine [periplasm] <=> H+ [cytosol] + L-Threonine [cytosol]
   Genes: UTI89_C3551

321. Spermidine transport via ABC system (periplasm) (SPMDabcpp), EC 3.6.3.31
   ATP [cytosol] + Spermidine [periplasm] + H2O [cytosol] => Spermidine [cytosol] + ADP [cytosol] + H+ [cytosol] + Phosphate [cytosol]
   Genes: (UTI89_C1254 and UTI89_C1253 and UTI89_C1252 and UTI89_C1251) or (UTI89_C1659 and UTI89_C1660 and UTI89_C1661 and UTI89_C1662)

322. Spermidine transport out via proton antiport (periplasm) (SPMDt3pp)
   Spermidine [cytosol] + H+ [periplasm] => Spermidine [periplasm] + H+ [cytosol]
   Genes: UTI89_C1787 and UTI89_C1788

323. D-arabinose transport via proton antiport (periplasm) (DARBt3ipp)
   H+ [periplasm] + D-Arabinose [cytosol] => H+ [cytosol] + D-Arabinose [periplasm]
   Genes: UTI89_C1747

324. D-arabinose transport via proton symport (periplasm) (DARBt2rpp)
   D-Arabinose [periplasm] + H+ [periplasm] <=> D-Arabinose [cytosol] + H+ [cytosol]
   Genes: araE

325. D-arabinose transport via ABC system (periplasm) (DARBabcpp)
   D-Arabinose [periplasm] + H2O [cytosol] + ATP [cytosol] => H+ [cytosol] + Phosphate [cytosol] + D-Arabinose [cytosol] + ADP [cytosol]
   Genes: UTI89_C2101 and UTI89_C2100 and UTI89_C2099